One subsystem of Model Exported from COBRA Toolbox (emilpaulitz/PCM), a genome-scale metabolic model of an organism or community that the file does not name: 6 reactions and 6 genes.

- NADH + Hydroxypyruvate + 0.448082 prot_standard -> Glycerate + NAD+ in the chloroplast. D-glycerate:NAD+ 2-oxidoreductase (EC 1.1.1.26, 1.1.1.29, 1.1.1.81), no gene assigned. Imported from aragem model, gpr from Uniprot
- Adenosine 5-triphosphate + Glycerate + 0.334899 prot_G00143 -> Adenosine 5-diphosphate + H+, proton + 3-Phosphoglycerate in the chloroplast. GCEA kinase (EC 2.7.1.31), encoded by ATJea_1G72500.
- O2, oxygen + Ribulose 1,5-bisphosphate + 3 rubisco carboxylation/oxygenation constraint + 1.14905 prot_G00115 + 3.58774 prot_O03042 -> 2 H+, proton + 3-Phosphoglycerate + 2-Phosphoglycolate in the chloroplast. RuBisCO (EC 4.1.1.39), encoded by ATJea_1G59840 and AtCg00490.
- H2O, water + 2-Phosphoglycolate + 0.0315963 prot_G01392 -> Orthophosphate + Glycolate in the chloroplast. 2-phosphoglycolate phosphohydrolase (EC 3.1.3.18), encoded by ATJea_5G36690.
- O2, oxygen + Ribulose 1,5-bisphosphate + 3 rubisco carboxylation/oxygenation constraint + 1.15244 prot_G01492 + 3.58774 prot_O03042 -> 2 H+, proton + 3-Phosphoglycerate + 2-Phosphoglycolate in the chloroplast. RuBisCO (EC 4.1.1.39), encoded by ATJea_5G38140 and AtCg00490.
- O2, oxygen + Ribulose 1,5-bisphosphate + 3 rubisco carboxylation/oxygenation constraint + 1.15257 prot_G01561 + 3.58774 prot_O03042 -> 2 H+, proton + 3-Phosphoglycerate + 2-Phosphoglycolate in the chloroplast. RuBisCO (EC 4.1.1.39), encoded by ATJea_5G38150 and AtCg00490.

Subsystem: MetaCyc:photorespiration III